One subsystem of AGORA2 Bacteroides vulgatus CL09T03C04, a genome-scale metabolic model of Bacteroides vulgatus CL09T03C04, version 2.01: 9 reactions and 19 genes.

1. S-Alkyl-L-cysteine S-oxide alkyl-sulfenate-lyase
   S-Alkyl-L-cysteine S-oxide ⇌ 2-aminoacrylic acid + Alkyl sulfenate  (cytosol)
   Genes: HMPREF1058_RS14810 or HMPREF1058_RS07560 or WP_005848825.1 or WP_005839466.1

2. thiol-containing-reductant:hydroperoxide oxidoreductase
   2 Aryl thiol + Hydroperoxide ⇌ Water + alcohol + Oxidized thiol-containing reductant (R-S-S-R)  (cytosol)
   Genes: WP_005844537.1 or WP_005846375.1

3. 2-mercaptoethanesulfonate,acetoacetate:NADP+ oxidoreductase
   Acetoacetate + Coenzyme M + Nicotinamide adenine dinucleotide phosphate ⇌ Carbon dioxide + Nicotinamide adenine dinucleotide phosphate - reduced + 2-(2-Oxopropylthio)ethanesulfonate  (cytosol)
   Genes: WP_005839361.1

4. S-Methyl-3-phospho-1-thio-D-glycerate phosphohydrolase
   Water + S-Methyl-3-phospho-1-thio-D-glycerate ⇌ proton + S-Methyl-1-thio-D-glycerate + hydrogenphosphate  (cytosol)
   Genes: WP_005849563.1 or WP_005848956.1 or HMPREF1058_RS14395 or WP_005849488.1 or HMPREF1058_RS12860

5. Sulfate adenyltransferase, EC 2.7.7.4
   ATP + GTP + Water + sulfate → 5-adenylyl sulfate(2-) + GDP + hydrogenphosphate + Diphosphate  (cytosol)
   Genes: HMPREF1058_RS02940 and (HMPREF1058_RS02945 or WP_005840186.1)

6. sulfur:oxygen oxidoreductase (hydrogen-sulfide- and sulfite-forming)
   4 Water + O2 + 4 Sulfur → 2 Hydrogen sulfide + 4 proton + 2 Sulfite  (cytosol)
   Genes: WP_005848456.1

7. Thiosulfate thiol sulfurtransferase
   2 Reduced glutathione + thiosulfate(2-) ⇌ Oxidized glutathione + Hydrogen sulfide + Sulfite  (cytosol)
   Genes: WP_005838864.1

8. 3-Phosphoadenylylsulfate:triglucosyl-1-O-alkyl-2-O-acylglycerol 6-sulfotransferase
   alpha-D-Glucosyl-1,6-alpha-D-glucosyl-1,6-alpha-D-glucosyl-1,3-1-O- alkyl-2-O-acylglycerol + Phosphoadenosine phosphosulfate ⇌ 6-Sulfo-alpha-D-glucosyl-1,6-alpha-D-glucosyl-1,6-alpha-D-glucosyl- 1,3-1-O-alkyl-2-O-acylglycerol + proton + adenosine 3,5-bismonophosphate(4-)  (cytosol)
   Genes: WP_005850755.1

9. Thioredoxin reductase (EC 1.8.1.9)
   proton + Nicotinamide adenine dinucleotide phosphate - reduced + Oxidized thioredoxin ⇌ Nicotinamide adenine dinucleotide phosphate + Reduced thioredoxin  (cytosol)
   Genes: HMPREF1058_RS05865

Genes: HMPREF1058_RS14810, HMPREF1058_RS07560, WP_005848825.1, WP_005839466.1, WP_005844537.1, WP_005846375.1, WP_005839361.1, WP_005849563.1, WP_005848956.1, HMPREF1058_RS14395, WP_005849488.1, HMPREF1058_RS12860, HMPREF1058_RS02940, HMPREF1058_RS02945, WP_005840186.1, WP_005848456.1, WP_005850755.1, HMPREF1058_RS05865, WP_005838864.1

Subsystem: Sulfur metabolism